A KEGG organism pathway
Organism: Streptococcus periodonticum (Prokaryotes > Bacteria > Bacilli > Streptococcus) (part 2 of 2)
Genes are placed on KEGG's reference pathway by orthology. The organism may not use every step.

Further reactions
- L-Homocysteine <=> L-Methionine. 5-Methyltetrahydropteroyltri-L-glutamate + L-Homocysteine <=> Tetrahydropteroyltri-L-glutamate + L-Methionine (R04405, EC 2.1.1.14). Catalysed by 5-methyltetrahydropteroyltriglutamate--homocysteine methyltransferase: EHW89_07760.
- D-Glycerate <=> 2-Phospho-D-glycerate. D-Glycerate + ATP <=> 2-Phospho-D-glycerate + ADP (R08572, EC 2.7.1.165). Catalysed by glycerate 2-kinase: EHW89_03440.
- 2-Phospho-D-glycerate <=> Phosphoenolpyruvate. 2-Phospho-D-glycerate <=> Phosphoenolpyruvate + H2O (R00658, EC 4.2.1.11). Catalysed by enolase 1/2/3: EHW89_04760.
- 2-Phospho-D-glycerate <=> 3-Phospho-D-glycerate (R01518, EC 5.4.2.11). Catalysed by 2,3-bisphosphoglycerate-dependent phosphoglycerate mutase: EHW89_06510; 2,3-bisphosphoglycerate-dependent phosphoglycerate mutase: EHW89_05395.
- Ammonia <=> Carbamoyl phosphate. ATP + Ammonia + HCO3- <=> ADP + Carbamoyl phosphate + H2O (R00150, EC 2.7.2.2). Catalysed by carbamate kinase: arcC (EHW89_02650).
- Ammonia <=> L-Glutamine. L-Glutamine + H2O <=> L-Glutamate + Ammonia (R00256, EC 6.3.5.5). Catalysed by carbamoyl-phosphate synthase large subunit: EHW89_03840; carbamoyl-phosphate synthase small subunit: EHW89_03835.
- L-Proline <=> (S)-1-Pyrroline-5-carboxylate. L-Proline + NAD+ <=> (S)-1-Pyrroline-5-carboxylate + NADH + H+ (R01248, EC 1.5.1.2). Catalysed by pyrroline-5-carboxylate reductase: proC (EHW89_03665).
- L-Proline <=> (S)-1-Pyrroline-5-carboxylate. L-Proline + NADP+ <=> (S)-1-Pyrroline-5-carboxylate + NADPH + H+ (R01251, EC 1.5.1.2). Catalysed by pyrroline-5-carboxylate reductase: proC.
- ATP + Glycerol <=> ADP + sn-Glycerol 3-phosphate (R00847, EC 2.7.1.30). Catalysed by glycerol kinase: glpK (EHW89_08165).
- Links Glycerol and Glycerone. Glycerol + NAD+ <=> Glycerone + NADH + H+ (R01034, EC 1.1.1.6). Catalysed by glycerol dehydrogenase: EHW89_06150.
- Phosphatidate <=> CDP-diacylglycerol. CTP + Phosphatidate <=> Diphosphate + CDP-diacylglycerol (R01799, EC 2.7.7.41). Catalysed by phosphatidate cytidylyltransferase: EHW89_01115.
- Phosphatidate <=> 1-Acyl-sn-glycerol 3-phosphate. Phosphatidate + CoA <=> 1-Acyl-sn-glycerol 3-phosphate + Acyl-CoA (R02241, EC 2.3.1.51). Catalysed by 1-acyl-sn-glycerol-3-phosphate acyltransferase: EHW89_06360.
- 1,2-Diacyl-sn-glycerol <=> Phosphatidate. ATP + 1,2-Diacyl-sn-glycerol <=> ADP + Phosphatidate (R02240, EC 2.7.1.107). Catalysed by diacylglycerol kinase (ATP): EHW89_04140.
- ADP <=> ATP. ATP + NDP <=> ADP + Nucleoside triphosphate (R00331, EC 2.7.4.6). Catalysed by nucleoside-diphosphate kinase: EHW89_03800.
- L-Glutamate 5-semialdehyde <=> L-Glutamyl 5-phosphate. L-Glutamate 5-semialdehyde + Orthophosphate + NADP+ <=> L-Glutamyl 5-phosphate + NADPH + H+ (R03313, EC 1.2.1.41). Catalysed by glutamate-5-semialdehyde dehydrogenase: EHW89_03660.
- sn-Glycerol 3-phosphate <=> Glycerone phosphate. sn-Glycerol 3-phosphate + NAD+ <=> Glycerone phosphate + NADH + H+ (R00842, EC 1.1.1.94). Catalysed by glycerol-3-phosphate dehydrogenase (NAD(P)+): EHW89_08005.
- sn-Glycerol 3-phosphate <=> Glycerone phosphate. sn-Glycerol 3-phosphate + NADP+ <=> Glycerone phosphate + NADPH + H+ (R00844, EC 1.1.1.94). Catalysed by glycerol-3-phosphate dehydrogenase (NAD(P)+): EHW89_08005.
- sn-Glycerol 3-phosphate <=> 1-Acyl-sn-glycerol 3-phosphate. Acyl phosphate + sn-Glycerol 3-phosphate <=> 1-Acyl-sn-glycerol 3-phosphate + Orthophosphate (R12241, EC 2.3.1.275). Catalysed by acyl phosphate:glycerol-3-phosphate acyltransferase: plsY (EHW89_04715).
- D-Ribulose 5-phosphate <=> D-Xylulose 5-phosphate (R01529, EC 5.1.3.1). Catalysed by ribulose-phosphate 3-epimerase: EHW89_08100.
- D-Fructose 6-phosphate <=> D-Fructose 1,6-bisphosphate. ATP + D-Fructose 6-phosphate <=> ADP + D-Fructose 1,6-bisphosphate (R00756, EC 2.7.1.11). Catalysed by 6-phosphofructokinase 1: pfkA (EHW89_05350).
- D-Fructose 1,6-bisphosphate <=> Glycerone phosphate + D-Glyceraldehyde 3-phosphate (R01068, EC 4.1.2.13). Catalysed by fructose-bisphosphate aldolase, class II: EHW89_01660.
- D-Glyceraldehyde 3-phosphate <=> Glycerone phosphate (R01015, EC 5.3.1.1). Catalysed by triosephosphate isomerase (TIM): EHW89_05920, EHW89_09295.
- D-Glyceraldehyde 3-phosphate <=> 3-Phospho-D-glyceroyl phosphate. D-Glyceraldehyde 3-phosphate + Orthophosphate + NAD+ <=> 3-Phospho-D-glyceroyl phosphate + NADH + H+ (R01061, EC 1.2.1.12). Catalysed by glyceraldehyde 3-phosphate dehydrogenase (phosphorylating): gap (EHW89_08050).
- D-Glyceraldehyde 3-phosphate + D-Fructose 6-phosphate <=> D-Erythrose 4-phosphate + D-Xylulose 5-phosphate. D-Fructose 6-phosphate + D-Glyceraldehyde 3-phosphate <=> D-Erythrose 4-phosphate + D-Xylulose 5-phosphate (R01067, EC 2.2.1.1). Catalysed by transketolase: tkt (EHW89_01095).
- D-Glyceraldehyde 3-phosphate + Sedoheptulose 7-phosphate <=> D-Xylulose 5-phosphate + D-Ribose 5-phosphate. Sedoheptulose 7-phosphate + D-Glyceraldehyde 3-phosphate <=> D-Ribose 5-phosphate + D-Xylulose 5-phosphate (R01641, EC 2.2.1.1). Catalysed by transketolase: tkt.
- D-Ribose 5-phosphate <=> 5-Phospho-alpha-D-ribose 1-diphosphate. ATP + D-Ribose 5-phosphate <=> AMP + 5-Phospho-alpha-D-ribose 1-diphosphate (R01049, EC 2.7.6.1). Catalysed by ribose-phosphate pyrophosphokinase: EHW89_00210, EHW89_05200.
- D-Ribose 5-phosphate <=> D-Ribulose 5-phosphate (R01056, EC 5.3.1.6). Catalysed by ribose 5-phosphate isomerase A: rpiA (EHW89_05905).
- D-Glyceraldehyde 3-phosphate + Sedoheptulose 7-phosphate <=> D-Erythrose 4-phosphate + D-Fructose 6-phosphate. Sedoheptulose 7-phosphate + D-Glyceraldehyde 3-phosphate <=> D-Erythrose 4-phosphate + D-Fructose 6-phosphate (R08575, EC 2.2.1.2). Catalysed by transaldolase: EHW89_06155.
- D-Fructose 6-phosphate <=> D-Fructose 1,6-bisphosphate. D-Fructose 1,6-bisphosphate + H2O <=> D-Fructose 6-phosphate + Orthophosphate (R00762, EC 3.1.3.11). Catalysed by fructose-1,6-bisphosphatase III: EHW89_03575.
- 2-Oxoadipate <=> Glutaryl-CoA. 2-Oxoadipate + CoA + NAD+ <=> Glutaryl-CoA + CO2 + NADH + H+ (R01933, EC 1.2.1.-). Catalysed by dihydrolipoyl dehydrogenase: lpdA.
- Glutaryl-CoA <=> Crotonoyl-CoA. Glutaryl-CoA + Electron-transferring flavoprotein <=> Crotonoyl-CoA + Reduced electron-transferring flavoprotein + CO2 (R02488, EC 1.3.8.6). Catalysed by glutaryl-CoA dehydrogenase: EHW89_04630.
- Indole <=> L-Tryptophan. L-Serine + Indole <=> L-Tryptophan + H2O (R00674, EC 4.2.1.20). Catalysed by tryptophan synthase beta chain: trpB.
- L-Arginine <=> L-Citrulline. L-Arginine + H2O <=> L-Citrulline + Ammonia (R00552, EC 3.5.3.6). Catalysed by arginine deiminase: arcA (EHW89_02640).
- Prephenate <=> 3-(4-Hydroxyphenyl)pyruvate. Prephenate + NAD+ <=> 3-(4-Hydroxyphenyl)pyruvate + CO2 + NADH + H+ (R01728, EC 1.3.1.12). Catalysed by prephenate dehydrogenase: EHW89_05845.
- Isocitrate <=> Oxalosuccinate. Isocitrate + NADP+ <=> Oxalosuccinate + NADPH + H+ (R01899, EC 1.1.1.42). Catalysed by isocitrate dehydrogenase: EHW89_02590.
- Oxalosuccinate <=> 2-Oxoglutarate. Oxalosuccinate <=> 2-Oxoglutarate + CO2 (R00268, EC 1.1.1.42). Catalysed by isocitrate dehydrogenase: EHW89_02590.
- D-Glucose 1-phosphate <=> alpha-D-Glucose 6-phosphate (R00959, EC 5.4.2.2). Catalysed by phosphoglucomutase: EHW89_05160, EHW89_05545.
- alpha-D-Glucose 6-phosphate <=> beta-D-Glucose 6-phosphate (R02739, EC 5.3.1.9). Catalysed by glucose-6-phosphate isomerase: EHW89_08170.
- beta-D-Glucose 6-phosphate <=> D-Glucono-1,5-lactone 6-phosphate. beta-D-Glucose 6-phosphate + NADP+ <=> D-Glucono-1,5-lactone 6-phosphate + NADPH + H+ (R02736, EC 1.1.1.363, 1.1.1.49). Catalysed by glucose-6-phosphate 1-dehydrogenase: EHW89_03290.
- D-Glucono-1,5-lactone 6-phosphate <=> 6-Phospho-D-gluconate. D-Glucono-1,5-lactone 6-phosphate + H2O <=> 6-Phospho-D-gluconate (R02035, EC 3.1.1.31). Catalysed by 6-phosphogluconolactonase: EHW89_02855.
- 6-Phospho-D-gluconate <=> D-Ribulose 5-phosphate. 6-Phospho-D-gluconate + NADP+ <=> D-Ribulose 5-phosphate + CO2 + NADPH + H+ (R01528, EC 1.1.1.44). Catalysed by 6-phosphogluconate dehydrogenase: gndA (EHW89_06905).
- 6-Phospho-D-gluconate <=> D-Ribulose 5-phosphate. 6-Phospho-D-gluconate + NAD+ <=> D-Ribulose 5-phosphate + CO2 + NADH + H+ (R10221, EC 1.1.1.343). Catalysed by 6-phosphogluconate dehydrogenase: gndA.
- beta-D-Glucose 6-phosphate <=> D-Glucono-1,5-lactone 6-phosphate. beta-D-Glucose 6-phosphate + NAD+ <=> D-Glucono-1,5-lactone 6-phosphate + NADH + H+ (R10907, EC 1.1.1.363). Catalysed by glucose-6-phosphate 1-dehydrogenase: EHW89_03290.
- alpha-D-Glucose 6-phosphate <=> beta-D-Fructose 6-phosphate (R02740, EC 5.3.1.9). Catalysed by glucose-6-phosphate isomerase: EHW89_08170.
- alpha-D-Glucose 6-phosphate <=> D-Fructose 6-phosphate (R13199, EC 5.3.1.9). Catalysed by glucose-6-phosphate isomerase: EHW89_08170.
- D-Glucose 1-phosphate <=> D-Glucose 6-phosphate (R08639, EC 5.4.2.2). Catalysed by phosphoglucomutase: EHW89_05160, EHW89_05545.
- D-Glucose 6-phosphate <=> D-Glucose. ATP + D-Glucose <=> ADP + D-Glucose 6-phosphate (R00299, EC 2.7.1.2). Catalysed by glucokinase: EHW89_04925.
- D-Glucose 6-phosphate <=> D-Fructose 6-phosphate (R00771, EC 5.3.1.9). Catalysed by glucose-6-phosphate isomerase: EHW89_08170.
- 1D-myo-Inositol 3-phosphate <=> myo-Inositol. 1D-myo-Inositol 3-phosphate + H2O <=> myo-Inositol + Orthophosphate (R01187, EC 3.1.3.25). Catalysed by myo-inositol-1(or 4)-monophosphatase: EHW89_05265.
- Starch <=> D-Glucose 1-phosphate. Starch + Orthophosphate <=> Amylose + D-Glucose 1-phosphate (R02111, EC 2.4.1.1). Catalysed by glycogen phosphorylase: EHW89_02965, glgP (EHW89_08925); 4-alpha-glucanotransferase: malQ (EHW89_08930); pullulanase: pulA (EHW89_04145), pulA (EHW89_08965).
- Starch <=> Maltose + Dextrin. Starch <=> Dextrin + Maltose (R02112, EC 3.2.1.1). Catalysed by alpha-amylase: EHW89_04890.
- Maltodextrin <=> Maltose. Maltodextrin + H2O <=> Maltose (R11262, EC 3.2.1.1). Catalysed by alpha-amylase: EHW89_04890.
- L-Homoserine <=> O-Succinyl-L-homoserine. Succinyl-CoA + L-Homoserine <=> CoA + O-Succinyl-L-homoserine (R01777, EC 2.3.1.46). Catalysed by homoserine O-succinyltransferase/O-acetyltransferase: EHW89_03070.
- Aminofructose 6-phosphate <=> Iminoerythrose 4-phosphate. Aminofructose 6-phosphate + D-Ribose 5-phosphate <=> Iminoerythrose 4-phosphate + Sedoheptulose 7-phosphate (R06590, EC 2.2.1.1). Catalysed by transketolase: tkt.
- AMP <=> ADP. ATP + AMP <=> 2 ADP (R00127, EC 2.7.4.3). Catalysed by adenylate kinase: EHW89_08320.
- IMP <=> 1-(5'-Phosphoribosyl)-5-formamido-4-imidazolecarboxamide. IMP + H2O <=> 1-(5'-Phosphoribosyl)-5-formamido-4-imidazolecarboxamide (R01127, EC 3.5.4.10). Catalysed by phosphoribosylaminoimidazolecarboxamide formyltransferase / IMP cyclohydrolase: purH (EHW89_00265).
- IMP <=> Xanthosine 5'-phosphate. IMP + NAD+ + H2O <=> Xanthosine 5'-phosphate + NADH + H+ (R01130, EC 1.1.1.205). Catalysed by IMP dehydrogenase: guaB (EHW89_09280).
- Xanthosine 5'-phosphate <=> Xanthine. Xanthosine 5'-phosphate + Diphosphate <=> Xanthine + 5-Phospho-alpha-D-ribose 1-diphosphate (R02142, EC 2.4.2.22, 2.4.2.8). Catalysed by hypoxanthine phosphoribosyltransferase: hpt (EHW89_00065); xanthine phosphoribosyltransferase: EHW89_04310.
- Xanthosine <=> Xanthine. Xanthosine + Orthophosphate <=> Xanthine + alpha-D-Ribose 1-phosphate (R02297, EC 2.4.2.1). Catalysed by purine-nucleoside phosphorylase: EHW89_05900; purine-nucleoside phosphorylase: deoD (EHW89_05895).
- L-Asparagine <=> L-Aspartate. L-Asparagine + H2O <=> L-Aspartate + Ammonia (R00485, EC 3.5.1.1). Catalysed by L-asparaginase: EHW89_07200.
- (S)-Lactate <=> Pyruvate. (S)-Lactate + NAD+ <=> Pyruvate + NADH + H+ (R00703, EC 1.1.1.27). Catalysed by L-lactate dehydrogenase: EHW89_04650, EHW89_05835.
- Ethanol <=> Acetaldehyde. Ethanol + NAD+ <=> Acetaldehyde + NADH + H+ (R00754, EC 1.1.1.1). Catalysed by acetaldehyde dehydrogenase / alcohol dehydrogenase: EHW89_00420.
- 5-Phosphoribosylamine <=> 5-Phospho-alpha-D-ribose 1-diphosphate. 5-Phosphoribosylamine + Diphosphate + L-Glutamate <=> L-Glutamine + 5-Phospho-alpha-D-ribose 1-diphosphate + H2O (R01072, EC 2.4.2.14). Catalysed by amidophosphoribosyltransferase: EHW89_00245.
- L-Leucine <=> 4-Methyl-2-oxopentanoate. L-Leucine + 2-Oxoglutarate <=> 4-Methyl-2-oxopentanoate + L-Glutamate (R01090, EC 2.6.1.42). Catalysed by branched-chain amino acid aminotransferase: EHW89_04685.
- alpha-D-Glucose <=> beta-D-Glucose (R01602, EC 5.1.3.3). Catalysed by aldose 1-epimerase: EHW89_00390.
- beta-D-Glucose <=> beta-D-Glucose 6-phosphate. ATP + beta-D-Glucose <=> ADP + beta-D-Glucose 6-phosphate (R01600, EC 2.7.1.2). Catalysed by glucokinase: EHW89_04925.
- Apo-[acyl-carrier protein] <=> Acyl-carrier protein. CoA + Apo-[acyl-carrier protein] <=> Adenosine 3',5'-bisphosphate + Acyl-carrier protein (R01625, EC 2.7.8.7). Catalysed by holo-[acyl-carrier protein] synthase: EHW89_07215.
- alpha-D-Glucose <=> alpha-D-Glucose 6-phosphate. ATP + alpha-D-Glucose <=> ADP + alpha-D-Glucose 6-phosphate (R01786, EC 2.7.1.2). Catalysed by glucokinase: EHW89_04925.
- N6-Acetyl-LL-2,6-diaminoheptanedioate <=> LL-2,6-Diaminoheptanedioate. N6-Acetyl-LL-2,6-diaminoheptanedioate + H2O <=> Acetate + LL-2,6-Diaminoheptanedioate (R02733, EC 3.5.1.47). Catalysed by N-acetyldiaminopimelate deacetylase: EHW89_00970.
- (S)-3-Hydroxybutanoyl-CoA <=> Crotonoyl-CoA. (S)-3-Hydroxybutanoyl-CoA <=> Crotonoyl-CoA + H2O (R03026, EC 4.2.1.150). Catalysed by short-chain-enoyl-CoA hydratase: EHW89_04615.
- 5-Phosphoribosylamine <=> 5'-Phosphoribosylglycinamide. ATP + 5-Phosphoribosylamine + Glycine <=> ADP + Orthophosphate + 5'-Phosphoribosylglycinamide (R04144, EC 6.3.4.13). Catalysed by phosphoribosylamine---glycine ligase: purD (EHW89_00280).
- 5'-Phosphoribosylglycinamide <=> 5'-Phosphoribosyl-N-formylglycinamide. 10-Formyltetrahydrofolate + 5'-Phosphoribosylglycinamide <=> Tetrahydrofolate + 5'-Phosphoribosyl-N-formylglycinamide (R04325, EC 2.1.2.2). Catalysed by phosphoribosylglycinamide formyltransferase 1: purN (EHW89_00255).
- 5'-Phosphoribosyl-N-formylglycinamide <=> 2-(Formamido)-N1-(5'-phosphoribosyl)acetamidine. ATP + 5'-Phosphoribosyl-N-formylglycinamide + L-Glutamine + H2O <=> ADP + Orthophosphate + 2-(Formamido)-N1-(5'-phosphoribosyl)acetamidine + L-Glutamate (R04463, EC 6.3.5.3). Catalysed by phosphoribosylformylglycinamidine synthase: EHW89_00240.
- 2-(Formamido)-N1-(5'-phosphoribosyl)acetamidine <=> Aminoimidazole ribotide. ATP + 2-(Formamido)-N1-(5'-phosphoribosyl)acetamidine <=> ADP + Orthophosphate + Aminoimidazole ribotide (R04208, EC 6.3.3.1). Catalysed by phosphoribosylformylglycinamidine cyclo-ligase: EHW89_00250.
- Aminoimidazole ribotide <=> 5-Carboxyamino-1-(5-phospho-D-ribosyl)imidazole. ATP + Aminoimidazole ribotide + HCO3- <=> ADP + Orthophosphate + 5-Carboxyamino-1-(5-phospho-D-ribosyl)imidazole (R07404, EC 6.3.4.18). Catalysed by 5-(carboxyamino)imidazole ribonucleotide synthase: purK (EHW89_00295).
- 5-Carboxyamino-1-(5-phospho-D-ribosyl)imidazole <=> 1-(5-Phospho-D-ribosyl)-5-amino-4-imidazolecarboxylate (R07405, EC 5.4.99.18). Catalysed by 5-(carboxyamino)imidazole ribonucleotide mutase: purE (EHW89_00290).
- 1-(5-Phospho-D-ribosyl)-5-amino-4-imidazolecarboxylate <=> 1-(5'-Phosphoribosyl)-5-amino-4-(N-succinocarboxamide)-imidazole. ATP + 1-(5-Phospho-D-ribosyl)-5-amino-4-imidazolecarboxylate + L-Aspartate <=> ADP + Orthophosphate + 1-(5'-Phosphoribosyl)-5-amino-4-(N-succinocarboxamide)-imidazole (R04591, EC 6.3.2.6). Catalysed by phosphoribosylaminoimidazole-succinocarboxamide synthase: EHW89_00235.
- 1-(5'-Phosphoribosyl)-5-amino-4-(N-succinocarboxamide)-imidazole <=> 1-(5'-Phosphoribosyl)-5-amino-4-imidazolecarboxamide. 1-(5'-Phosphoribosyl)-5-amino-4-(N-succinocarboxamide)-imidazole <=> Fumarate + 1-(5'-Phosphoribosyl)-5-amino-4-imidazolecarboxamide (R04559, EC 4.3.2.2). Catalysed by adenylosuccinate lyase: purB (EHW89_00310).
- 1-(5'-Phosphoribosyl)-5-amino-4-imidazolecarboxamide <=> 1-(5'-Phosphoribosyl)-5-formamido-4-imidazolecarboxamide. 10-Formyltetrahydrofolate + 1-(5'-Phosphoribosyl)-5-amino-4-imidazolecarboxamide <=> Tetrahydrofolate + 1-(5'-Phosphoribosyl)-5-formamido-4-imidazolecarboxamide (R04560, EC 2.1.2.3). Catalysed by phosphoribosylaminoimidazolecarboxamide formyltransferase / IMP cyclohydrolase: purH.
- N6-Acetyl-LL-2,6-diaminoheptanedioate <=> N-Acetyl-L-2-amino-6-oxopimelate. N6-Acetyl-LL-2,6-diaminoheptanedioate + 2-Oxoglutarate <=> N-Acetyl-L-2-amino-6-oxopimelate + L-Glutamate (R04467, EC 2.6.1.-). Catalysed by aminotransferase: EHW89_00215.
- Links Sinigrin and Sinigrin-6-phosphate. Sinigrin + Protein N(pi)-phospho-L-histidine <=> Sinigrin-6-phosphate + Protein histidine (R13791, EC 2.7.1.-). Catalysed by beta-glucoside PTS system EIICBA component: EHW89_07880.
- UDP-glucose <=> D-Glucose 1-phosphate. UTP + D-Glucose 1-phosphate <=> Diphosphate + UDP-glucose (R00289, EC 2.7.7.9). Catalysed by UTP--glucose-1-phosphate uridylyltransferase: galU (EHW89_08010).
- D-Fructose <=> D-Fructose 6-phosphate. ATP + D-Fructose <=> ADP + D-Fructose 6-phosphate (R00760, EC 2.7.1.4). Catalysed by fructokinase: EHW89_07270.
- Sucrose <=> D-Fructose. Sucrose + H2O <=> D-Fructose + D-Glucose (R00801, EC 3.2.1.26). Catalysed by beta-fructofuranosidase: EHW89_07280.
- Enzyme N6-(dihydrolipoyl)lysine + NAD+ <=> Enzyme N6-(lipoyl)lysine + NADH + H+ (R07618, EC 1.8.1.4). Catalysed by dihydrolipoyl dehydrogenase: lpdA.
- Sinigrin-6-phosphate + H2O <=> Allyl isothiocyanate + Sulfate + D-Glucose 6-phosphate (R13792, EC 3.2.1.86). Catalysed by 6-phospho-beta-glucosidase: EHW89_07730, EHW89_07805, EHW89_07855.

Other genes on the map
- ppdK (EHW89_03560): pyruvate, phosphate dikinase [K01006; EC 2.7.9.1]
- plsX (EHW89_00225): phosphate acyltransferase PlsX [K03621; EC 2.3.1.274]

Name of this pathway: Biosynthesis of secondary metabolites - Streptococcus periodonticum
KEGG pathway spei01110

Modules complete in this genome
- Cysteine biosynthesis, serine => cysteine (M00021)
- C10-C20 isoprenoid biosynthesis, bacteria (M00364)
- Threonine biosynthesis, aspartate => homoserine => threonine (M00018)
- dTDP-L-Rha biosynthesis, Glc-1P => dTDP-L-Rha (M00793)

Related pathways
- Glycolysis / Gluconeogenesis; Citrate cycle (TCA cycle); Pentose phosphate pathway; Ubiquinone and other terpenoid-quinone biosynthesis; Arginine biosynthesis; Purine metabolism; Alanine, aspartate and glutamate metabolism; Glycine, serine and threonine metabolism; Monobactam biosynthesis; Cysteine and methionine metabolism; Valine, leucine and isoleucine degradation; Valine, leucine and isoleucine biosynthesis; Lysine biosynthesis; Carbapenem biosynthesis; Tryptophan metabolism; Phenylalanine, tyrosine and tryptophan biosynthesis; Cyanoamino acid metabolism; Starch and sucrose metabolism; Streptomycin biosynthesis; Polyketide sugar unit biosynthesis; Acarbose and validamycin biosynthesis; Glycerophospholipid metabolism; Glyoxylate and dicarboxylate metabolism; Butanoate metabolism; Riboflavin metabolism; Pantothenate and CoA biosynthesis; Terpenoid backbone biosynthesis
